AGORA2 Aeromonas caviae Ae398: Inositol phosphate metabolism
Organism: Aeromonas caviae Ae398
3 reactions and 1 gene.

reaction | equation | compartment | EC | gene rule | PMID
Myo-Inositol 1-Phosphatase | H2O + 1D-myo-inositol 1-phosphate(2-) → myo-inositol + phosphate | cytosol | 3.1.3.25 | g.3542.peg.2446 | -
Myo-Inositol 3-Phosphatase | H2O + 1D-myo-inositol 3-phosphate(2-) → myo-inositol + phosphate | cytosol | 3.1.3.25 | g.3542.peg.2446 | -
Myo-Inositol 4-Phosphatase | H2O + 1D-myo-inositol 4-phosphate(2-) → myo-inositol + phosphate | cytosol | 3.1.3.25 | g.3542.peg.2446 | -